Alternate Carbon and Nitrogen source, Nucleotide Metabolism in an organism or community that the file does not name
Subsystem of AP024503 (sDiegoMart/coralme), a genome-scale metabolic model of an organism or community that the file does not name. It holds 3 reactions and 3 genes.
The model file names no subsystems; reactions are grouped by the subsystem or pathway that their identifiers have in BiGG, VMH, KEGG or MetaCyc, so a group may be only a fragment of its pathway.

reaction | equation | compartment | EC | gene rule | PMID
HIUH_c: Hydroxyisourate hydrolase | H2O + 5-Hydroxyisourate ⇌ 5-Hydroxy-2-oxo-4-ureido-2,5-dihydro-1H-imidazole-5-carboxylate | cytosol | 3.5.2.17 | G_PA14_44820 [PproGo58_42220] | -
OHCUDC2: 2 oxo 4 hydroxy 4 carboxy 5 ureidoimidazoline decarboxylase  alltn R producing | H+ + 5-Hydroxy-2-oxo-4-ureido-2,5-dihydro-1H-imidazole-5-carboxylate → CO2 + Allantoin | cytosol | - | G_PA_s0001 [PA_s0001] | -
5HPUDICDC_c: 5-Hydroxy-2-oxo-4-ureido-2,5-dihydro-1H-imidazole-5-carboxylate decarboxylase, spontaneous | H+ + 5-Hydroxy-2-oxo-4-ureido-2,5-dihydro-1H-imidazole-5-carboxylate → CO2 + Allantoin | cytosol | - | G_PA14_44840 [PproGo58_42240] | -